One subsystem of model_modified (SysBioChalmers/EnzymeConstrained_humanModels), a genome-scale metabolic model of Homo sapiens: 40 reactions and 35 genes.

1. 3Alpha, 7Alpha, 12Alpha-Trihydroxy-5Beta-Cholest-24-Enoyl Coenzyme A Hydratase, EC 4.2.1.107
   3alpha,7alpha,12alpha-trihydroxy-5beta-cholest-24-enoyl-CoA + H2O → (24R,25R)3alpha,7alpha,12alpha,24-tetrahydroxy-5beta-cholestanoyl-CoA  (mitochondria)
   Genes: ACAA1 and EHHADH and HSD17B4
   Evidence: PMID 10709654

2. 3-Hydroxyacyl Coenzyme A Dehydrogenase, EC 1.1.1.35, 1.1.1.211
   (24R,25R)3alpha,7alpha,12alpha,24-tetrahydroxy-5beta-cholestanoyl-CoA + NAD+ ⇌ 3alpha,7alpha,12alpha-trihydroxy-5beta-24-oxocholestanoyl-CoA + H+ + NADH  (mitochondria)
   Genes: HSD17B10 and HADHA and HADH
   Evidence: PMID 10709654

3. HMR_1926
   cholesterol-STAR → cholesterol + STAR  (mitochondria)
   Evidence: PMID 16973755

4. HMR 1927, EC 1.14.13.-
   cholesterol + H+ + NADPH + O2 → 22beta-hydroxycholesterol + H2O + NADP+  (mitochondria)
   Genes: COQ6 or CYP4V2
   Evidence: PMID 9578606, 3024157

5. 22Beta-Hydroxycholesterol:Oxygen Oxidoreductase (Side-Chain-Cleaving), EC 1.14.15.16
   22beta-hydroxycholesterol + H+ + NADPH + O2 → 20alpha,22beta dihydroxycholesterol + H2O + NADP+  (mitochondria)
   Genes: CYP11A1
   Evidence: PMID 3024157, 9578606

6. 20Alpha, 22Beta-Dihydroxycholesterol, Ferredoxin:Oxygen Oxidoreductase (Side-Chain-Cleaving), EC 1.14.15.16
   20alpha,22beta dihydroxycholesterol + H+ + NADPH + O2 → 2 H2O + isocaproic-aldehyde + NADP+ + pregnenolone  (mitochondria)
   Genes: CYP11A1
   Evidence: PMID 9578606, 3024157

7. HMR_7935, EC 1.14.15.6
   cholesterol + H+ + NADPH + 2 O2 → 2 H2O + isocaproic-aldehyde + NADP+ + pregnenolone  (mitochondria)
   Genes: CYP11A1

8. HMR_2003, EC 1.1.1.213
   3alpha-hydroxy-5alpha-pregnan-20-one + NADP+ ⇌ 5alpha-pregnane-3,20-dione + H+ + NADPH  (cytosol)
   Genes: AKR1C1

9. Transferred to 1.3.1.30 And 1.3.1.22
   5alpha-pregnane-3,20-dione + NADP+ ⇌ H+ + NADPH + progesterone  (cytosol)
   Genes: SRD5A3 or SRD5A1 or SRD5A2

10. HMR_7976
   H+ + NADPH + progesterone → 20alpha-hydroxy-4-pregnen-3-one + NADP+  (cytosol)
   Genes: AKR1C1

11. HMR_4766, EC 2.4.1.17
   bilirubin + 2 UDP-glucuronate → bilirubin-bisglucuronoside + 2 UDP  (endoplasmic reticulum)
   Genes: UGT2B7
   Evidence: PMID 10575553, 12920162, 16399341

12. HMR_7930, EC 5.3.3.1
   NAD+ + pregnenolone → H+ + NADH + progesterone  (cytosol)
   Genes: HSD3B2

13. HMR_7945, EC 3.1.6.2
   estrone 3-sulfate + H2O → estrone + H+ + sulfate  (endoplasmic reticulum)
   Genes: STS

14. HMR_7968, EC 1.1.1.62, 1.1.1.64
   estrone + H+ + NADH → estradiol-17beta + NAD+  (endoplasmic reticulum)
   Genes: HSD17B1 or HSD17B7 or HSD17B12 or HSD17B11 or HSD17B8

15. HMR_7648, EC 2.4.1.17
   estradiol-17beta + UDP-glucuronate → estradiol-17beta 3-glucuronide + UDP  (endoplasmic reticulum)
   Genes: UGT2B7

16. ESTRr
   estradiol-17beta + H+ + NADPH + O2 → estriol + H2O + NADP+  (endoplasmic reticulum)

17. HMR_7984, EC 2.4.1.17
   estriol + UDP-glucuronate → 16-glucuronide-estriol + UDP  (endoplasmic reticulum)
   Genes: UGT2B28

18. 17Beta-Estradiol 17-Dehydrogenase, EC 1.1.1.62, 1.1.1.64
   estrone [endoplasmic reticulum] + H+ [cytosol] + NADPH [endoplasmic reticulum] → estradiol-17beta [endoplasmic reticulum] + NADP+ [endoplasmic reticulum]
   Genes: HSD17B1 or HSD17B7 or HSD17B12 or HSD17B11 or HSD17B8
   Evidence: PMID 19027824

19. Testicular 17-Beta-Hydroxysteroid Dehydrogenase, EC 1.1.1.62
   estrone + H+ + NADPH → estradiol-17beta + NADP+  (endoplasmic reticulum)
   Genes: HSD17B7
   Evidence: PMID 12732193

20. HMR_7948, EC 3.1.6.2
   H2O + pregnenolone sulfate → H+ + pregnenolone + sulfate  (endoplasmic reticulum)
   Genes: STS

21. HMR_7931, EC 5.3.3.1
   NAD+ + pregnenolone → H+ + NADH + progesterone  (endoplasmic reticulum)
   Genes: HSD3B2

22. HMR_7950, EC 3.1.6.2
   cholesterol-sulfate + H2O → cholesterol + H+ + sulfate  (endoplasmic reticulum)
   Genes: STS

23. HMR_7952, EC 3.1.6.2
   dehydroepiandrosterone sulfate + H2O → dehydroepiandrosterone + H+ + sulfate  (endoplasmic reticulum)
   Genes: STS

24. HMR_7954, EC 5.3.3.1
   dehydroepiandrosterone + NAD+ → 4-androstene-3,17-dione + H+ + NADH  (endoplasmic reticulum)
   Genes: HSD3B2

25. HMR_7940
   4-androstene-3,17-dione + NADPH + 2 O2 → estrone + formate + 2 H2O + NADP+  (endoplasmic reticulum)
   Genes: CYP1B1 or CYP1A1 or CYP2U1 or CYP3A7-CYP3A51P

26. HMR_7955, EC 1.1.1.239
   4-androstene-3,17-dione + H+ + NADH → NAD+ + testosterone  (endoplasmic reticulum)
   Genes: HSD17B8

27. HMR_7941
   NADPH + 2 O2 + testosterone → estradiol-17beta + formate + 2 H2O + NADP+  (endoplasmic reticulum)
   Genes: CYP1B1 or CYP1A1 or CYP2U1 or CYP3A7-CYP3A51P

28. HMR_7957, EC 1.14.14.1
   H+ + NADPH + O2 + testosterone → 19-hydroxytestosterone + H2O + NADP+  (endoplasmic reticulum)
   Genes: CYP1B1 or CYP1A1 or CYP2U1 or CYP3A7-CYP3A51P

29. HMR_7959, EC 2.4.1.17
   testosterone + UDP-glucuronate → testosterone glucuronide + UDP  (endoplasmic reticulum)
   Genes: UGT2B7

30. HMR_7965, EC 2.4.1.17
   androsterone + UDP-glucuronate → androsterone-glucuronide + UDP  (endoplasmic reticulum)
   Genes: UGT2B7

31. HMR_7970, EC 1.1.1.270
   androsterone + H+ + NADPH + 1.5 O2 → 16alpha-hydroxydehydroepiandrosterone + 2 H2O + NADP+  (endoplasmic reticulum)
   Genes: HSD17B7

32. HMR_7971, EC 5.3.3.1
   16alpha-hydroxydehydroepiandrosterone + H+ + NADH → 5alpha-androstane-3,17-dione + H2O + NAD+  (endoplasmic reticulum)
   Genes: HSD3B2

33. HMR_7972, EC 5.3.3.1
   16alpha-hydroxydehydroepiandrosterone + H+ + NADPH → 5alpha-androstane-3,17-dione + H2O + NADP+  (endoplasmic reticulum)
   Genes: HSD3B2

34. HMR_7973, EC 5.3.3.1
   17alpha-hydroxypregnenolone + NAD+ → 17alpha-hydroxyprogesterone + H+ + NADH  (cytosol)
   Genes: HSD3B2

35. HMR_7980, EC 2.4.1.17
   etiocholanolone + UDP-glucuronate → etiocholan-3alpha-ol-17-one 3-glucuronide + UDP  (endoplasmic reticulum)
   Genes: UGT1A1

36. HMR_7987, EC 2.4.1.17
   5-alpha-dihydrotestosterone + UDP-glucuronate → 5alpha-dihydrotestosterone-glucuronide + UDP  (endoplasmic reticulum)
   Genes: UGT2B28

37. Estrogen Sulfotransferase, EC 2.8.2.4
   estrone + PAPS → estrone 3-sulfate + H+ + PAP  (cytosol)
   Genes: SULT1A3
   Evidence: PMID 11535246, 8185618

38. HMR_1920, EC 3.1.6.2
   cholesterol-sulfate + H2O → cholesterol + H+ + sulfate  (cytosol)
   Genes: STS
   Evidence: PMID 1606923, 10049998

39. HMR_1924
   cholesterol + STAR → cholesterol-STAR  (cytosol)
   Genes: STARD7 or STARD8 or STARD13 or STARD9 or STARD4 or STARD5 or STARD10
   Evidence: PMID 15897605

40. Steroid Sulfotransferase, EC 2.8.2.2
   cholesterol + PAPS → cholesterol-sulfate + H+ + PAP  (cytosol)
   Genes: SULT1A3
   Evidence: PMID 12145317, 9799594

Genes: ACAA1, EHHADH, HSD17B4, HSD17B10, HADHA, HADH, STS, STARD7, STARD8, STARD13, STARD9, STARD4, STARD5, STARD10, COQ6, CYP4V2, CYP11A1, SRD5A3, SRD5A1, SRD5A2, AKR1C1, UGT2B7, HSD3B2, CYP1B1, CYP1A1, CYP2U1, CYP3A7-CYP3A51P, HSD17B8, HSD17B1, HSD17B7, HSD17B12, HSD17B11, UGT1A1, UGT2B28, SULT1A3

Subsystem: Steroid metabolism